One subsystem of 39488.0 (lanl/friendlyNets), a genome-scale metabolic model of Anaerobutyricum hallii: 10 reactions and 10 genes.
The model file names no subsystems; reactions are grouped by the subsystem or pathway that their identifiers have in BiGG, VMH, KEGG or MetaCyc, so a group may be only a fragment of its pathway.

1. 5-Amino-2-oxopentanoate:2-oxoglutarate aminotransferase, EC 2.6.1.9
   L-histidinol-phosphate + 2-Oxoglutarate ⇌ imidazole acetol-phosphate + L-Glutamate  (cytosol)
   Genes: QUF79982.1

2. 1-(5-phospho-D-ribosyl)-ATP:diphosphate phospho-alpha-D-ribosyl-transferase, EC 2.4.2.17
   ATP + PRPP → Phosphoribosyl-ATP + PPi + H+  (cytosol)
   Genes: QUF81441.1 or QUF81440.1

3. Phosphoribosyl-ATP pyrophosphohydrolase, EC 3.6.1.31
   H2O + Phosphoribosyl-ATP → PPi + 2 H+ + Phosphoribosyl-AMP  (cytosol)
   Genes: QUF81444.1

4. 1-(5-phospho-D-ribosyl)-AMP 1,6-hydrolase, EC 3.5.4.19
   Phosphoribosyl-AMP + H2O ⇌ phosphoribosylformiminoaicar-phosphate  (cytosol)
   Genes: QUF81444.1

5. N-(5'-Phospho-D-ribosylformimino)-5-amino-1- (5''-phospho-D-ribosyl)-4-imidazolecarboxamide ketol-isomerase, EC 5.3.1.16
   H+ + phosphoribosylformiminoaicar-phosphate ⇌ phosphoribulosylformimino-AICAR-phosphate  (cytosol)
   Genes: QUF80156.1

6. Imidazole-glycerol-3-phosphate synthase, EC 2.4.2.-, 4.1.3.-, 4.3.2.10
   L-Glutamine + phosphoribulosylformimino-AICAR-phosphate → D-erythro-imidazol-glycerol-phosphate + L-Glutamate + 2 H+ + AICAR  (cytosol)
   Genes: QUF79278.1 or QUF79279.1

7. D-erythro-1-(Imidazol-4-yl)glycerol 3-phosphate hydro-lyase, EC 4.2.1.19
   D-erythro-imidazol-glycerol-phosphate → H2O + imidazole acetol-phosphate  (cytosol)
   Genes: QUF81443.1

8. L-Histidinol-phosphate phosphohydrolase, EC 3.1.3.15
   H2O + L-histidinol-phosphate → L-Histidinol + Phosphate  (cytosol)
   Genes: QUF81069.1

9. L-Histidinol:NAD+ oxidoreductase, EC 1.1.1.23
   NAD + L-Histidinol ⇌ L-Histidinal + NADH + H+  (cytosol)
   Genes: QUF81442.1

10. L-Histidinal:NAD+ oxidoreductase, EC 1.1.1.23
   H2O + NAD + L-Histidinal → L-Histidine + NADH + 2 H+  (cytosol)
   Genes: QUF81442.1

Genes: QUF79982.1, QUF81441.1, QUF81440.1, QUF81069.1, QUF81442.1, QUF81444.1, QUF80156.1, QUF79278.1, QUF79279.1, QUF81443.1

Subsystem: Histidine metabolism